One subsystem of GCF_042849295.1 (pascalaldo/bigg_models_data), a genome-scale metabolic model of an organism or community that the file does not name: 5 reactions and 2 genes.
The model file names no subsystems; reactions are grouped by the subsystem or pathway that their identifiers have in BiGG, VMH, KEGG or MetaCyc, so a group may be only a fragment of its pathway.

- Crotonoyl-CoA + H+ + NADH → Butanoyl-CoA + NAD+ in the cytosol. Acyl-CoA dehydrogenase (butanoyl-CoA) (EC 1.3.1.44, 1.3.1.9, 1.3.99.2), encoded by CLOINNGCF_042849295_18940. KEGG R01171; MetaNetX MNXR95305.
- H+ + Trans-Hex-2-enoyl-CoA + NADH ⇌ Hexanoyl-CoA (n-C6:0CoA) + NAD+ in the cytosol. Acyl-CoA dehydrogenase (hexanoyl-CoA) (EC 1.3.1.44), encoded by CLOINNGCF_042849295_18940. MetaNetX MNXR95308.
- NAD+ + Octanoyl-CoA (n-C8:0CoA) ⇌ H+ + NADH + Trans-Oct-2-enoyl-CoA in the cytosol. Acyl-CoA dehydrogenase (octanoyl-CoA) (EC 1.3.99.3), encoded by CLOINNGCF_042849295_18940. MetaNetX MNXR95310.
- NAD+ + Tetradecanoyl-CoA (n-C14:0CoA) ⇌ H+ + NADH + Trans-Tetradec-2-enoyl-CoA in the cytosol. Acyl-CoA dehydrogenase (tetradecanoyl-CoA) (EC 1.3.99.3), encoded by CLOINNGCF_042849295_18940. MetaNetX MNXR95315.
- (S)-3-Hydroxybutanoyl-CoA + 4 H+ → Crotonyl-CoA + H2O in the cytosol. HBCH, encoded by CLOINNGCF_042849295_02100.

Subsystem: Fatty Acid Degradation